1457233.0 (lanl/friendlyNets): Methane metabolism
Organism: Mucilaginibacter auburnensis
6 reactions and 5 genes.
The model file names no subsystems; reactions are grouped by the subsystem or pathway that their identifiers have in BiGG, VMH, KEGG or MetaCyc, so a group may be only a fragment of its pathway.

1. (2R)-O-phospho-3-sulfolactate sulfo-lyase, EC 4.4.1.19
   Phosphoenolpyruvate + Sulfite -> (2R)-Phosphosulfolactate  (cytosol)
   Genes: WP_100339695.1

2. methanol:NAD+ oxidoreductase, EC 1.1.1.244
   Methanol + NAD -> NADH + Formaldehyde + H+  (cytosol)

3. S-(hydroxymethyl)glutathione synthase, EC 4.4.1.22
   Formaldehyde + GSH <-> S-(Hydroxymethyl)glutathione  (cytosol)

4. ATP:D-fructose-6-phosphate 1-phosphotransferase, EC 2.7.1.11
   D-fructose-6-phosphate + ATP -> D-fructose-1,6-bisphosphate + ADP + H+  (cytosol)
   Genes: WP_100339440.1 or WP_100340646.1

5. D-Fructose-1,6-bisphosphate 1-phosphohydrolase, EC 3.1.3.11
   H2O + D-fructose-1,6-bisphosphate -> Phosphate + D-fructose-6-phosphate  (cytosol)
   Genes: WP_100341152.1

6. D-fructose-1,6-bisphosphate D-glyceraldehyde-3-phosphate-lyase (glycerone-phosphate-forming), EC 4.1.2.13
   D-fructose-1,6-bisphosphate <-> Glycerone-phosphate + Glyceraldehyde3-phosphate  (cytosol)
   Genes: WP_100340533.1